Lactobacillus sucicola DSM 21376 = JCM 15457 (Tjmoutinho/Lactobacillus): Valine, leucine and isoleucine biosynthesis
Organism: Liquorilactobacillus sucicola DSM 21376 = JCM 15457
7 reactions and 5 genes.
The model file names no subsystems; reactions are grouped by the subsystem or pathway that their identifiers have in BiGG, VMH, KEGG or MetaCyc, so a group may be only a fragment of its pathway.

1. acetyl-CoA:3-methyl-2-oxobutanoate C-acetyltransferase (thioester-hydrolysing, carboxymethyl-forming) (rxn00902_c), EC 2.3.3.13, 4.1.3.12
   H2O + Acetyl-CoA + 3-Methyl-2-oxobutanoate -> CoA + H+ + 2-Isopropylmalate  (cytosol)
   Genes: 1423806_._3_._peg_._43

2. 2-Isopropylmalate hydro-lyase (rxn02789_c), EC 4.2.1.33
   2-Isopropylmalate <-> H2O + 2-Isopropylmaleate  (cytosol)
   Genes: 1423806_._3_._peg_._40 or 1423806_._3_._peg_._41 or (1423806_._3_._peg_._40 and 1423806_._3_._peg_._41)

3. 3-Isopropylmalate hydro-lyase (rxn02811_c), EC 4.2.1.33
   3-Isopropylmalate <-> H2O + 2-Isopropylmaleate  (cytosol)
   Genes: 1423806_._3_._peg_._40 or 1423806_._3_._peg_._41 or (1423806_._3_._peg_._40 and 1423806_._3_._peg_._41)

4. 3-Isopropylmalate:NAD+ oxidoreductase (rxn03062_c), EC 1.1.1.85
   NAD + 3-Isopropylmalate <-> NADH + H+ + 2-isopropyl-3-oxosuccinate  (cytosol)
   Genes: 1423806_._3_._peg_._42 or 1423806_._3_._peg_._42

5. 2-Oxo-4-methyl-3-carboxypentanoate decarboxylation (rxn01208_c)
   H+ + 2-isopropyl-3-oxosuccinate -> CO2 + 4MOP  (cytosol)
   Genes: 1423806_._3_._peg_._42

6. (R)-2,3-Dihydroxy-3-methylpentanoate hydro-lyase (rxn03437_c), EC 4.2.1.9
   2,3-Dihydroxy-3-methylvalerate -> H2O + 3MOP  (cytosol)
   Genes: 1423806_._3_._peg_._980

7. (2R,3S)-3-methylmalate:NAD+ oxidoreductase (rxn00735_c), EC 1.1.1.85
   NADH + CO2 + 2-Oxobutyrate <-> NAD + D-erythro-3-Methylmalate  (cytosol)
   Genes: 1423806_._3_._peg_._42

Genes: 1423806_._3_._peg_._43, 1423806_._3_._peg_._40, 1423806_._3_._peg_._41, 1423806_._3_._peg_._42, 1423806_._3_._peg_._980